TRUNC_050 (petemeng/metagenomics-best-practices): adenosine deoxyribonucleotides de novo biosynthesis II
Organism: an organism or community that the file does not name
17 reactions and 1 gene.

1. ATP:2'-deoxy-5-hydroxymethylcytidine-5'-diphosphate phosphotransferase (rxn00107_c0), EC 2.7.4.6
   ATP + 2'-Deoxy-5-hydroxymethylcytidine-5'-diphosphate <-> ADP + 2'-Deoxy-5-hydroxymethylcytidine-5'-triphosphate  (cytosol)
   Genes: TRUNC_050__k141_26498_10
   KEGG R00139; MetaNetX MNXR106405

2. ATP:UDP phosphotransferase (rxn00117_c0), EC 2.7.4.6
   ATP + UDP <-> ADP + UTP  (cytosol)
   Genes: TRUNC_050__k141_26498_10
   KEGG R00156; MetaNetX MNXR101935

3. ATP:GDP phosphotransferase (rxn00237_c0), EC 2.7.4.6
   ATP + GDP <-> ADP + GTP  (cytosol)
   Genes: TRUNC_050__k141_26498_10
   KEGG R00330; MetaNetX MNXR96119

4. ATP:nucleoside-diphosphate phosphotransferase (rxn00238_c0), EC 2.7.4.6
   ATP + NDP <-> ADP + NTP  (cytosol)
   Genes: TRUNC_050__k141_26498_10
   KEGG R00331; MetaNetX MNXR106478

5. ATP:CDP phosphotransferase (rxn00409_c0), EC 2.7.4.6
   ATP + CDP <-> ADP + CTP  (cytosol)
   Genes: TRUNC_050__k141_26498_10
   KEGG R00570; MetaNetX MNXR101936

6. ATP:IDP phosphotransferase (rxn00515_c0), EC 2.7.4.6
   ATP + IDP <-> ADP + ITP  (cytosol)
   Genes: TRUNC_050__k141_26498_10
   KEGG R00722; MetaNetX MNXR101941

7. ATP:dTDP phosphotransferase (rxn01512_c0), EC 2.7.4.6
   ATP + dTDP <-> ADP + TTP  (cytosol)
   Genes: TRUNC_050__k141_26498_10
   KEGG R02093; MetaNetX MNXR101937

8. ATP:dIDP phosphotransferase (rxn02517_c0), EC 2.7.4.6
   ATP + dIDP <-> ADP + dITP  (cytosol)
   Genes: TRUNC_050__k141_26498_10
   KEGG R03530; MetaNetX MNXR101934

9. ATP:dADP phosphotransferase (rxn00839_c0), EC 2.7.4.6
   ATP + dADP <-> ADP + dATP  (cytosol)
   Genes: TRUNC_050__k141_26498_10
   KEGG R01137; MetaNetX MNXR101940

10. ATP:dGDP phosphotransferase (rxn01353_c0), EC 2.7.4.6
   ATP + dGDP <-> ADP + dGTP  (cytosol)
   Genes: TRUNC_050__k141_26498_10
   KEGG R01857; MetaNetX MNXR96118

11. ATP:dCDP phosphotransferase (rxn01673_c0), EC 2.7.4.6
   ATP + dCDP <-> ADP + dCTP  (cytosol)
   Genes: TRUNC_050__k141_26498_10
   KEGG R02326; MetaNetX MNXR101939

12. ATP:dUDP phosphotransferase (rxn01678_c0), EC 2.7.4.6
   ATP + dUDP <-> ADP + dUTP  (cytosol)
   Genes: TRUNC_050__k141_26498_10
   KEGG R02331; MetaNetX MNXR101938

13. 2'-Deoxyadenosine 5'-diphosphate:oxidized-thioredoxin 2'-oxidoreductase (rxn05231_c0), EC 1.17.4.1
   ADP + trdrd -> H2O + dADP + trdox  (cytosol)
   KEGG R02017; MetaNetX MNXR104060

14. 2'-Deoxyribonucleoside diphosphate:oxidized-thioredoxin 2'-oxidoreductase (rxn06641_c0), EC 1.17.4.1
   H2O + trdox + 2'-Deoxyribonucleoside diphosphate <-> trdrd + Ribonucleoside diphosphate  (cytosol)
   KEGG R04294; MetaNetX MNXR108790

15. 2'-Deoxyguanosine 5'-diphosphate:oxidized-thioredoxin 2'-oxidoreductase (rxn05233_c0), EC 1.17.4.1
   GDP + trdrd -> H2O + dGDP + trdox  (cytosol)
   KEGG R02019; MetaNetX MNXR104062

16. 2'-Deoxyuridine 5'-diphosphate:oxidized-thioredoxin 2'-oxidoreductase (rxn06075_c0), EC 1.17.4.1
   UDP + trdrd -> H2O + dUDP + trdox  (cytosol)
   KEGG R02018; MetaNetX MNXR104066

17. 2'-Deoxycytidine diphosphate:oxidized-thioredoxin 2'-oxidoreductase (rxn06076_c0), EC 1.17.4.1
   CDP + trdrd -> H2O + dCDP + trdox  (cytosol)
   KEGG R02024; MetaNetX MNXR104064